Lactobacillus reuteri DSM 20016 (Tjmoutinho/Lactobacillus): Purine metabolism
Organism: Limosilactobacillus reuteri subsp. reuteri JCM 1112 = DSM 20016
56 reactions and 41 genes.
The model file names no subsystems; reactions are grouped by the subsystem or pathway that their identifiers have in BiGG, VMH, KEGG or MetaCyc, so a group may be only a fragment of its pathway.

- H2O + ATP → ADP + Phosphate + H+ in the cytosol. ATP phosphohydrolase (protein-secreting) (EC 3.6.1.15, 3.6.1.3, 3.6.1.5), encoded by 557436_._17_._peg_._1541 or 557436_._17_._peg_._257.
- H2O + Guanosine 3',5'-bis(diphosphate) → PPi + GDP in the cytosol. guanosine-3',5'-bis(diphosphate) 3'-diphosphohydrolase (EC 3.1.7.2), encoded by 557436_._17_._peg_._529.
- ATP + AMP + H+ ⇌ 2 ADP in the cytosol. ATP:AMP phosphotransferase (EC 2.7.4.3), encoded by 557436_._17_._peg_._161.
- GTP + trdrd → H2O + dGTP + trdox in the cytosol. 2'-Deoxyguanosine 5'-triphosphate:oxydized-thioredoxin 2'-oxidoreductase (EC 1.17.4.2), encoded by 557436_._17_._peg_._1459.
- ATP + dGDP ⇌ ADP + dGTP in the cytosol. ATP:dGDP phosphotransferase (EC 2.7.4.6), encoded by 557436_._17_._peg_._1542.
- GDP + trdrd ⇌ H2O + dGDP + trdox in the cytosol. 2'-Deoxyguanosine 5'-diphosphate:oxidized-thioredoxin 2'-oxidoreductase (EC 1.17.4.1), encoded by 557436_._17_._peg_._1069 and 557436_._17_._peg_._1888 and 557436_._17_._peg_._1889.
- ATP + H+ + dGMP ⇌ ADP + dGDP in the cytosol. ATP:(d)GMP phosphotransferase (EC 2.7.4.12, 2.7.4.8), encoded by (557436_._17_._peg_._244 or 557436_._17_._peg_._42) or (557436_._17_._peg_._244 or 557436_._17_._peg_._42).
- ATP + trdrd ⇌ H2O + dATP + trdox in the cytosol. 2'-Deoxyadenosine 5'-triphosphate:oxydized-thioredoxin 2'-oxidoreductase (EC 1.17.4.2), encoded by 557436_._17_._peg_._1459.
- ATP + dADP ⇌ ADP + dATP in the cytosol. ATP:dADP phosphotransferase (EC 2.7.4.6), encoded by 557436_._17_._peg_._1542.
- H2O + L-Glutamine + PRPP → PPi + L-Glutamate + H+ + 5-Phosphoribosylamine in the cytosol. 5-phosphoribosylamine:diphosphate phospho-alpha-D-ribosyltransferase (glutamate-amidating) (EC 2.4.2.14), encoded by 557436_._17_._peg_._316.
- ATP + Glycine + 5-Phosphoribosylamine → ADP + Phosphate + H+ + GAR in the cytosol. 5-Phospho-D-ribosylamine:glycine ligase (ADP-forming) (EC 6.3.4.13), encoded by 557436_._17_._peg_._320.
- 10-Formyltetrahydrofolate + GAR ⇌ H+ + Tetrahydrofolate + N-Formyl-GAR in the cytosol. 10-Formyltetrahydrofolate:5'-phosphoribosylglycinamide formyltransferase (EC 2.1.2.2), encoded by 557436_._17_._peg_._318 or 557436_._17_._peg_._318.
- 10-Formyltetrahydrofolate + AICAR ⇌ Tetrahydrofolate + FAICAR in the cytosol. 10-Formyltetrahydrofolate:5'-phosphoribosyl-5-amino-4-imidazolecarboxamide formyltransferase (EC 2.1.2.3), encoded by 557436_._17_._peg_._319 and 557436_._17_._peg_._319.
- H2O + IMP ⇌ FAICAR in the cytosol. IMP 1,2-hydrolase (decyclizing) (EC 2.1.2.3, 3.5.4.10), encoded by 557436_._17_._peg_._319 and 557436_._17_._peg_._319.
- H2O + ATP + L-Glutamine + N-Formyl-GAR → ADP + Phosphate + L-Glutamate + H+ + 5'-Phosphoribosylformylglycinamidine in the cytosol. 5'-Phosphoribosylformylglycinamide:L-glutamine amido-ligase (ADP-forming) (EC 6.3.5.3), encoded by 557436_._17_._peg_._313 and 557436_._17_._peg_._314 and 557436_._17_._peg_._315.
- ATP + 5'-Phosphoribosylformylglycinamidine ⇌ ADP + Phosphate + H+ + AIR in the cytosol. 2-(Formamido)-N1-(5-phosphoribosyl)acetamidine cyclo-ligase (ADP-forming) (EC 6.3.3.1), encoded by 557436_._17_._peg_._317 or 557436_._17_._peg_._317.
- ATP + GDP ⇌ ADP + GTP in the cytosol. ATP:GDP phosphotransferase (EC 2.7.4.6), encoded by 557436_._17_._peg_._1542.
- H2O + AMP → Phosphate + Adenosine in the cytosol. Adenosine 5'-monophosphate phosphohydrolase (EC 3.1.3.5), encoded by 557436_._17_._peg_._1267 or 557436_._17_._peg_._1649.
- H2O + Adenosine ⇌ D-Ribose + Adenine in the cytosol. Adenosine ribohydrolase (EC 3.2.2.1, 3.2.2.7, 3.2.2.8), encoded by 557436_._17_._peg_._224.
- H2O + Xanthosine ⇌ D-Ribose + XAN in the cytosol. Xanthosine ribohydrolase (EC 3.2.2.1, 3.2.2.8), encoded by 557436_._17_._peg_._224.
- H2O + Inosine ⇌ D-Ribose + HYXN in the cytosol. Inosine ribohydrolase (EC 3.2.2.1, 3.2.2.2, 3.2.2.8), encoded by 557436_._17_._peg_._224.
- H2O + Guanosine ⇌ D-Ribose + Guanine in the cytosol. Guanosine ribohydrolase (EC 3.2.2.1, 3.2.2.8), encoded by 557436_._17_._peg_._224.
- Phosphate + Guanosine ⇌ Guanine + Ribose 1-phosphate in the cytosol. guanosine:phosphate alpha-D-ribosyltransferase (EC 2.4.2.1, 2.4.2.15), encoded by 557436_._17_._peg_._289.
- PRPP + Guanine → PPi + H+ + GMP in the cytosol. GMP:diphosphate 5-phospho-alpha-D-ribosyltransferase (EC 2.4.2.22, 2.4.2.7, 2.4.2.8), encoded by 557436_._17_._peg_._489 or 557436_._17_._peg_._911.
- NADPH + 2 H+ + GMP → NADP + NH3 + IMP in the cytosol. inosine-5'-phosphate:NADP+ oxidoreductase (aminating) (EC 1.6.6.8, 1.7.1.7), encoded by 557436_._17_._peg_._1420.
- GTP + L-Aspartate + IMP → Phosphate + GDP + 2 H+ + Adenylosuccinate in the cytosol. IMP:L-aspartate ligase (GDP-forming) (EC 6.3.4.4), encoded by 557436_._17_._peg_._1419.
- Adenylosuccinate ⇌ AMP + Fumarate in the cytosol. N6-(1,2-dicarboxyethyl)AMP AMP-lyase (fumarate-forming) (EC 4.3.2.2), encoded by 557436_._17_._peg_._311 or 557436_._17_._peg_._311.
- SAICAR ⇌ H+ + Fumarate + AICAR in the cytosol. 1-(5'-Phosphoribosyl)-5-amino-4-(N-succinocarboxamide)-imidazole AMP-lyase (EC 4.3.2.2), encoded by 557436_._17_._peg_._311 or 557436_._17_._peg_._311.
- H2O + IMP → Phosphate + Inosine in the cytosol. Inosine 5'-monophosphate phosphohydrolase (EC 3.1.3.5, 3.1.3.99), encoded by 557436_._17_._peg_._1267 or 557436_._17_._peg_._1649.
- Phosphate + Inosine ⇌ HYXN + Ribose 1-phosphate in the cytosol. inosine:phosphate alpha-D-ribosyltransferase (EC 2.4.2.1, 2.4.2.15), encoded by 557436_._17_._peg_._289.
- PRPP + HYXN → PPi + H+ + IMP in the cytosol. IMP:diphosphate phospho-D-ribosyltransferase (EC 2.4.2.8), encoded by 557436_._17_._peg_._489 or 557436_._17_._peg_._911.
- H2O + NAD + IMP ⇌ NADH + H+ + XMP in the cytosol. IMP:NAD+ oxidoreductase (EC 1.1.1.205), encoded by 557436_._17_._peg_._291.
- H2O + XMP → Phosphate + Xanthosine in the cytosol. Xanthosine 5'-phosphate phosphohydrolase (EC 3.1.3.5), encoded by 557436_._17_._peg_._1267 or 557436_._17_._peg_._1649.
- Phosphate + Xanthosine ⇌ XAN + Ribose 1-phosphate in the cytosol. Xanthosine:orthophosphate ribosyltransferase (EC 2.4.2.-, 2.4.2.1), encoded by 557436_._17_._peg_._289.
- PRPP + XAN → PPi + H+ + XMP in the cytosol. XMP:pyrophosphate phosphoribosyltransferase (EC 2.4.2.22, 2.4.2.8), encoded by (557436_._17_._peg_._489 or 557436_._17_._peg_._911) or 557436_._17_._peg_._176.
- Phosphate + Adenosine ⇌ Adenine + Ribose 1-phosphate in the cytosol. Adenosine:phosphate alpha-D-ribosyltransferase (EC 2.4.2.1), encoded by 557436_._17_._peg_._289.
- Phosphate + Deoxyadenosine ⇌ Adenine + deoxyribose-1-phosphate in the cytosol. Deoxyadenosine:orthophosphate ribosyltransferase (EC 2.4.2.1), encoded by 557436_._17_._peg_._289.
- Phosphate + Deoxyguanosine ⇌ Guanine + deoxyribose-1-phosphate in the cytosol. Deoxyguanosine:orthophosphate ribosyltransferase (EC 2.4.2.1, 2.4.2.4), encoded by 557436_._17_._peg_._289.
- Phosphate + Deoxyinosine ⇌ HYXN + deoxyribose-1-phosphate in the cytosol. Deoxyinosine:orthophosphate ribosyltransferase (EC 2.4.2.1, 2.4.2.4), encoded by 557436_._17_._peg_._289.
- Phosphate + Urate-3-ribonucleoside ⇌ Urate + Ribose 1-phosphate in the cytosol. urate-3-ribonucleoside:phosphate D-ribosyltransferase (EC 2.4.2.16), encoded by 557436_._17_._peg_._288.
- H2O + GMP → Phosphate + Guanosine in the cytosol. Guanosine 5'-monophosphate phosphohydrolase (EC 3.1.3.5), encoded by 557436_._17_._peg_._1267 or 557436_._17_._peg_._1649.
- ATP + H+ + GMP ⇌ ADP + GDP in the cytosol. ATP:GMP phosphotransferase (EC 2.7.4.8), encoded by (557436_._17_._peg_._244 or 557436_._17_._peg_._42) or (557436_._17_._peg_._244 or 557436_._17_._peg_._42).
- ATP + Adenosine ⇌ ADP + AMP + H+ in the cytosol. ATP:adenosine 5'-phosphotransferase (EC 2.7.1.20, 2.7.1.74), encoded by 557436_._17_._peg_._113.
- ATP + L-Aspartate + 5'-Phosphoribosyl-4-carboxy-5-aminoimidazole → ADP + Phosphate + H+ + SAICAR in the cytosol. 1-(5-Phosphoribosyl)-5-amino-4-carboxyimidazole:L-aspartate ligase (ADP-forming) (EC 6.3.2.6), encoded by 557436_._17_._peg_._312 or 557436_._17_._peg_._317.
- ATP + IDP ⇌ ADP + ITP in the cytosol. ATP:IDP phosphotransferase (EC 2.7.4.6), encoded by 557436_._17_._peg_._1542.
- H2O + ADPribose → AMP + 2 H+ + ribose-5-phosphate in the cytosol. ADPribose ribophosphohydrolase (EC 3.6.1.-, 3.6.1.13, 3.6.1.21), encoded by 557436_._17_._peg_._444 or 557436_._17_._peg_._672.
- ADP + trdrd → H2O + dADP + trdox in the cytosol. 2'-Deoxyadenosine 5'-diphosphate:oxidized-thioredoxin 2'-oxidoreductase (EC 1.17.4.1), encoded by 557436_._17_._peg_._1069 and 557436_._17_._peg_._1888 and 557436_._17_._peg_._1889.
- ATP + H+ + dAMP ⇌ ADP + dADP in the cytosol. ATP:dAMP phosphotransferase (EC 2.7.4.11, 2.7.4.3), encoded by 557436_._17_._peg_._161.
- ATP + GTP ⇌ AMP + 2 H+ + Guanosine 5'-triphosphate,3'-diphosphate in the cytosol. ATP:GTP 3'-diphosphotransferase (EC 2.7.6.5), encoded by 557436_._17_._peg_._529 or (557436_._17_._peg_._1489 or 557436_._17_._peg_._376).
- ATP + CO2 + NH3 ⇌ ADP + 2 H+ + Carbamoylphosphate in the cytosol. ATP:carbamate phosphotransferase (EC 2.7.2.2), encoded by 557436_._17_._peg_._1396.
- H2O + 5-Hydroxyisourate → H+ + 5-Hydroxy-2-oxo-4-ureido-2,5-dihydro-1H-imidazole-5-carboxylate in the cytosol. 5-Hydroxyisourate amidohydrolase (EC 3.5.2.17), encoded by 557436_._17_._peg_._299.
- 5-Hydroxy-2-oxo-4-ureido-2,5-dihydro-1H-imidazole-5-carboxylate → CO2 + (R)-Allantoin in the cytosol. rxn04457, no gene assigned.
- H2O + dGMP → Phosphate + Deoxyguanosine in the cytosol. 2'-Deoxyguanosine 5'-monophosphate phosphohydrolase (EC 3.1.3.5), encoded by 557436_._17_._peg_._1267 or 557436_._17_._peg_._1649.
- ATP + Deoxyguanosine ⇌ ADP + H+ + dGMP in the cytosol. ATP:deoxyguanosine 5'-phosphotransferase (EC 2.7.1.113), encoded by ((557436_._17_._peg_._125 or 557436_._17_._peg_._575) and (557436_._17_._peg_._125 or 557436_._17_._peg_._575)) or (557436_._17_._peg_._125 or 557436_._17_._peg_._575).
- ATP + Deoxyadenosine ⇌ ADP + H+ + dAMP in the cytosol. ATP:deoxyadenosine 5'-phosphotransferase (EC 2.7.1.76), encoded by (557436_._17_._peg_._125 or 557436_._17_._peg_._575) and (557436_._17_._peg_._125 or 557436_._17_._peg_._575).
- H2O + dAMP → Phosphate + Deoxyadenosine in the cytosol. 2'-Deoxyadenosine 5'-monophosphate phosphohydrolase (EC 3.1.3.5), encoded by 557436_._17_._peg_._1267 or 557436_._17_._peg_._1649.

Genes: 557436_._17_._peg_._489, 557436_._17_._peg_._911, 557436_._17_._peg_._1541, 557436_._17_._peg_._257, 557436_._17_._peg_._289, 557436_._17_._peg_._311, 557436_._17_._peg_._529, 557436_._17_._peg_._1420, 557436_._17_._peg_._161, 557436_._17_._peg_._1267, 557436_._17_._peg_._1649, 557436_._17_._peg_._1459, 557436_._17_._peg_._125, 557436_._17_._peg_._575, 557436_._17_._peg_._224, 557436_._17_._peg_._316, 557436_._17_._peg_._1542, 557436_._17_._peg_._1419, 557436_._17_._peg_._244, 557436_._17_._peg_._42, 557436_._17_._peg_._312, 557436_._17_._peg_._317, 557436_._17_._peg_._176, 557436_._17_._peg_._319, 557436_._17_._peg_._444, 557436_._17_._peg_._672, 557436_._17_._peg_._320, 557436_._17_._peg_._288, 557436_._17_._peg_._1069, 557436_._17_._peg_._1888, 557436_._17_._peg_._1889, 557436_._17_._peg_._1489, 557436_._17_._peg_._376, 557436_._17_._peg_._291, 557436_._17_._peg_._313, 557436_._17_._peg_._314, 557436_._17_._peg_._315, 557436_._17_._peg_._113, 557436_._17_._peg_._1396, 557436_._17_._peg_._299, 557436_._17_._peg_._318